699035.5.PATRIC.KEGGprot.bhi (csbl/cdifficile_diet_interactions): Selenocompound metabolism
Organism: an organism or community that the file does not name
8 reactions and 27 genes.
The model file names no subsystems; reactions are grouped by the subsystem or pathway that their identifiers have in BiGG, VMH, KEGG or MetaCyc, so a group may be only a fragment of its pathway.
The model names genes by KEGG entries, such as cdf:CD630_21170. These are probably homologs, not this organism's own genes.

1. Hydrogen selenide:NADP+ oxidoreductase, EC 1.8.1.-, 1.8.1.9
   Selenite + 3 NADPH + 4 H+ ⇌ Selenide + 3 H2O + 3 NADP  (cytosol)
   Genes: cdf:CD630_21170 or chy:CHY_0560 or psor:RSJ16_02515 or mkr:MKOR_10210 or cdf:CD630_23560 or pdc:CDIF630_01876 or mcht:MCHIJ_41150

2. Selenide,Water Dikinase, EC 2.7.9.3
   H2O + ATP + Selenide ⇌ Phosphate + AMP + H+ + Selenophosphate  (cytosol)
   Genes: cdf:CD630_24960

3. Selenocysteine synthase, EC 2.9.1.1
   Selenophosphate + L-Seryl-tRNA(Sec) ⇌ L-Selenocysteinyl-tRNA(Sec) + Phosphate + 2 H+  (cytosol)
   Genes: cdf:CD630_24950 or yfr:AW19_2793

4. methaneselenol:NADP+ oxidoreductase, EC 1.8.1.9
   Methylselenic acid + 2 NADPH + 3 H+ ⇌ Methaneselenol + 2 H2O + 2 NADP  (cytosol)
   Genes: cdf:CD630_21170 or chy:CHY_0560 or psor:RSJ16_02515 or mkr:MKOR_10210 or cdf:CD630_23560 or pdc:CDIF630_01876 or mcht:MCHIJ_41150

5. Selenomethionine methanethiol-lyase (deaminating), EC 4.4.1.1, 4.4.1.11
   Selenomethionine + H2O ⇌ Methaneselenol + NH3 + 2-Oxobutyrate  (cytosol)
   Genes: cbi:CLJ_B0032 or cdf:CD630_35770

6. Selenocystathionine L-homocysteine-lyase (deaminating), EC 4.4.1.8
   Selenocystathionine + H2O ⇌ NH3 + Pyruvate + Selenohomocysteine  (cytosol)
   Genes: cdf:CD630_26960 or cdc:CD196_2575 or fpe:Ferpe_0257 or cdf:CD630_34410 or cdf:CD630_24840

7. 5-methyltetrahydropteroyltri-L-glutamate:L-selenohomocysteine Se-methyltransferase, EC 2.1.1.13, 2.1.1.14
   5-Methyltetrahydropteroyltri-L-glutamate + Selenohomocysteine ⇌ Tetrahydropteroyltri-L-glutamate + Selenomethionine  (cytosol)
   Genes: cdf:CD630_35960 or eel:EUBELI_01383

8. ATP:selenate adenylyltransferase, EC 2.7.7.4
   Selenate + ATP ⇌ PPi + Adenylylselenate  (cytosol)
   Genes: siw:GH266_22410 or dvn:HQ394_03370 or cace:CACET_c13400 or bja:bll1475 or ebi:EbC_35320 or azz:DEW08_13305 or age:AA314_06455 or rpd:RPD_1153